Alternate Carbon Metabolism in an organism or community that the file does not name
Subsystem of SRR9275559.asm1 (Gibbons-Lab/2021_microbiome_course_data), a genome-scale metabolic model of an organism or community that the file does not name. It holds 109 reactions and 77 genes.
The model file names no subsystems; reactions are grouped by the subsystem or pathway that their identifiers have in BiGG, VMH, KEGG or MetaCyc, so a group may be only a fragment of its pathway.

1. S-Propane-1,2-diol facilitated transport
   (S)-Propane-1,2-diol [extracellular space] ⇌ (S)-Propane-1,2-diol [cytosol]
   Genes: k141_47_73

2. Lacaldehyde reductase (S-propane-1,2-diol forming), EC 1.1.1.77
   H+ + L-Lactaldehyde + NADH ⇌ (S)-Propane-1,2-diol + NAD+  (cytosol)
   Genes: k141_11_15 or k141_12_41 or k141_55_1 or k141_67_20

3. 1,3-propanediol dehydrogenase
   3-Hydroxypropanal + H+ + NADPH ⇌ 1,3-Propanediol + NADP+  (cytosol)
   Genes: k141_67_20

4. 2-dehydro-3-deoxy-D-arabinonate Aldolase
   2-dehydro-3-deoxy-D-arabinonate ⇌ Glycolaldehyde + Pyruvate  (cytosol)
   Genes: k141_19_39

5. 2-dehydro-D-gluconate reductase (NADH)
   2-Dehydro-D-gluconate + H+ + NADH → D-Gluconate + NAD+  (cytosol)
   Genes: k141_68_8

6. 5-keto-D-gluconate 5-reductase
   D-Gluconate + NAD+ ⇌ 5-Dehydro-D-gluconate + H+ + NADH  (cytosol)
   Genes: k141_26_6

7. 5-dehydro-D-gluconate reductase, EC 1.1.1.69
   5-Dehydro-D-gluconate + H+ + NADPH → D-Gluconate + NADP+  (cytosol)
   Genes: k141_26_6

8. Gluconokinase, EC 2.7.1.12
   ATP + D-Gluconate → 6-Phospho-D-gluconate + ADP + H+  (cytosol)
   Genes: k141_72_6 or k141_9_14

9. Phosphogluconate phosphatase
   6-Phospho-D-gluconate + H2O → D-Gluconate + Phosphate  (cytosol)
   Genes: k141_39_41

10. L-idonate 5-dehydrogenase, EC 1.1.1.264, 1.1.1.366
   5-Dehydro-D-gluconate + H+ + NADH ⇌ L-Idonate + NAD+  (cytosol)

11. 2-dehydro-D-gluconate reductase (NADPH), EC 1.1.1.215
   2-Dehydro-D-gluconate + H+ + NADPH → D-Gluconate + NADP+  (cytosol)
   Genes: k141_68_8

12. N-acetylmuramate 6-phosphate hydrolase, EC 4.2.1.126
   N-acetylmuramate 6-phosphate + H2O → N-Acetyl-D-glucosamine 6-phosphate + D-Lactate  (cytosol)

13. N-acetylglucosamine-6-phosphate deacetylase, EC 3.5.1.25
   N-Acetyl-D-glucosamine 6-phosphate + H2O → Acetate + D-Glucosamine 6-phosphate  (cytosol)
   Genes: k141_4_83

14. Glucosamine-6-phosphate deaminase, EC 3.5.99.6
   D-Glucosamine 6-phosphate + H2O → D-Fructose 6-phosphate + Ammonium  (cytosol)
   Genes: k141_4_84

15. D-fructose 6-phosphate phosphatase
   D-Fructose 6-phosphate + H2O → D-Fructose + Phosphate  (cytosol)
   Genes: k141_58_60

16. Hexokinase (D-fructose:ATP), EC 2.7.1.1, 2.7.1.4
   ATP + D-Fructose → ADP + D-Fructose 6-phosphate + H+  (cytosol)
   Genes: k141_4_86 or k141_4_88 or k141_60_7 or k141_67_17 or k141_79_3

17. Mannitol-1-phosphate 5-dehydrogenase, EC 1.1.1.17
   D-Mannitol 1-phosphate + NAD+ ⇌ D-Fructose 6-phosphate + H+ + NADH  (cytosol)

18. Mannose-6-phosphate isomerase, EC 5.3.1.8
   D-Mannose 6-phosphate ⇌ D-Fructose 6-phosphate  (cytosol)
   Genes: k141_31_98 or k141_35_4

19. Sorbitol-6-phosphate dehydrogenase, EC 1.1.1.140
   NAD+ + D-Sorbitol 6-phosphate ⇌ D-Fructose 6-phosphate + H+ + NADH  (cytosol)

20. Xylose isomerase, EC 5.3.1.5
   D-Glucose ⇌ D-Fructose  (cytosol)
   Genes: k141_25_4

21. N-acetylmannosamine 6-phosphate epimerase, EC 5.1.3.9
   N-Acetyl-D-mannosamine 6-phosphate ⇌ N-Acetyl-D-glucosamine 6-phosphate  (cytosol)

22. N-Acetylneuraminate lyase, EC 4.1.3.3
   N-Acetylneuraminate → N-Acetyl-D-mannosamine + Pyruvate  (cytosol)
   Genes: k141_19_39

23. N-acetyl-D-mannosamine kinase, EC 2.7.1.60
   N-Acetyl-D-mannosamine + ATP → N-Acetyl-D-mannosamine 6-phosphate + ADP + H+  (cytosol)
   Genes: k141_25_10 or k141_79_1

24. Adenosine hydrolase, EC 3.2.2.1, 3.2.2.7, 3.2.2.8
   Adenosine + H2O → Adenine + D-Ribose  (cytosol)
   Genes: k141_24_42 or k141_67_18

25. Ribokinase, EC 2.7.1.15
   ATP + D-Ribose → ADP + H+ + Alpha-D-Ribose 5-phosphate  (cytosol)
   Genes: k141_60_7 or k141_67_11 or k141_67_21

26. Phosphopentomutase, EC 5.4.2.2, 5.4.2.7
   Alpha-D-Ribose 1-phosphate ⇌ Alpha-D-Ribose 5-phosphate  (cytosol)
   Genes: k141_19_45 or k141_55_56

27. Ribose 5-phosphate phosphatase
   H2O + Alpha-D-Ribose 5-phosphate → Phosphate + D-Ribose  (cytosol)
   Genes: k141_58_60

28. Alcohol dehydrogenase (methanol), EC 1.1.1.244
   Methanol + NAD+ ⇌ Formaldehyde + H+ + NADH  (cytosol)
   Genes: k141_11_15 or k141_55_1

29. Alcohol dehydrogenase (butanol), EC 1.1.1.-
   Butanol + NAD+ ⇌ Butanal + H+ + NADH  (cytosol)
   Genes: k141_11_15 or k141_55_5

30. Aldehyde dehydrogenase (butanal, NAD)
   Butanal + H2O + NAD+ → Butyrate (n-C4:0) + 2 H+ + NADH  (cytosol)
   Genes: k141_12_41

31. Aldehyde dehydrogenase (phenylacetaldehyde, NAD), EC 1.2.1.39, 1.2.1.5
   H2O + NAD+ + Phenylacetaldehyde ⇌ 2 H+ + NADH + Phenylacetic acid  (cytosol)
   Genes: k141_12_41

32. Aldehyde dehydrogenase (propanal, NADP)
   H2O + NADP+ + Propanal → 2 H+ + NADPH + Propionate (n-C3:0)  (cytosol)
   Genes: k141_67_20

33. Propionate kinase, EC 2.7.2.15
   ADP + Propanoyl phosphate ⇌ ATP + Propionate (n-C3:0)  (cytosol)
   Genes: k141_56_10

34. L-arabinose isomerase, EC 5.3.1.4, 5.3.1.5
   L-Arabinose ⇌ L-Ribulose  (cytosol)
   Genes: k141_9_16

35. L-ribulokinase (L-ribulose), EC 2.7.1.16
   ATP + L-Ribulose → ADP + H+ + L-Ribulose 5-phosphate  (cytosol)
   Genes: k141_32_37 or k141_9_14

36. L-ribulose-phosphate 4-epimerase, EC 5.1.3.4
   L-Ribulose 5-phosphate ⇌ D-Xylulose 5-phosphate  (cytosol)
   Genes: k141_27_49 or k141_9_15

37. L-ascorbate 6-phosphate lactonase, EC 3.1.1.-
   L-ascorbate-6-phosphate + H2O → 3-keto-L-gulonate-6-phosphate + H+  (cytosol)

38. 3-keto-L-gulonate 6-phosphate decarboxylase, EC 4.1.1.85
   3-keto-L-gulonate-6-phosphate + H+ → CO2 + L-Xylulose 5-phosphate  (cytosol)

39. L-xylulose 5-phosphate 3-epimerase, EC 5.-.-.-, 5.1.3.22
   L-Xylulose 5-phosphate → L-Ribulose 5-phosphate  (cytosol)

40. 6-phospho-beta-glucosidase
   6-Phospho-beta-D-glucosyl-(1,4)-D-glucose + H2O → D-Glucose 6-phosphate + D-Glucose  (cytosol)

41. Phosphoglucomutase, EC 5.4.2.2, 5.4.2.5, 5.4.2.8
   D-Glucose 1-phosphate ⇌ D-Glucose 6-phosphate  (cytosol)
   Genes: k141_19_45 or k141_55_56

42. 3,5-cyclic-nucleotide phosphodiesterase
   Cyclic diguanosine monophosphate + H2O → 5-Phosphoguanylyl(3->5)guanosine + H+  (cytosol)
   Genes: k141_68_40

43. Cytidine hydrolase, EC 3.2.2.3, 3.2.2.8
   Cytidine + H2O → Cytosine + D-Ribose  (cytosol)
   Genes: k141_67_18

44. Diacetylchitobiose-6-phosphate hydrolase
   Diacetylchitobiose-6-phosphate + H2O → N-Acetyl-D-glucosamine 6-phosphate + N-Acetyl-D-glucosamine  (cytosol)

45. 2,5-diketo-D-gluconate reductase
   2,5-diketo-D-gluconate + H+ + NADPH → 2-Dehydro-L-gulonate + NADP+  (cytosol)
   Genes: k141_30_16 or k141_32_38

46. 2-dehydro-L-gulonate reductase (NADH)
   2-Dehydro-L-gulonate + H+ + NADH → L-Idonate + NAD+  (cytosol)
   Genes: k141_68_8

47. 2-dehydro-L-gulonate reductase (NADPH)
   2-Dehydro-L-gulonate + H+ + NADPH → L-Idonate + NADP+  (cytosol)
   Genes: k141_68_8

48. 2,5-diketo-D-gluconate reductase (NADH)
   2,5-diketo-D-gluconate + H+ + NADH → 5-Dehydro-D-gluconate + NAD+  (cytosol)
   Genes: k141_68_8

49. 2,5-diketo-D-gluconate reductase (NADPH), EC 1.1.1.215
   2,5-diketo-D-gluconate + H+ + NADPH → 5-Dehydro-D-gluconate + NADP+  (cytosol)
   Genes: k141_68_8

50. Deoxyribokinase, EC 2.7.1.15
   ATP + Deoxyribose → 2-Deoxy-D-ribose 5-phosphate + ADP + H+  (cytosol)
   Genes: k141_60_7 or k141_67_11 or k141_67_21

51. Deoxyribose-phosphate aldolase, EC 4.1.2.4
   2-Deoxy-D-ribose 5-phosphate → Acetaldehyde + Glyceraldehyde 3-phosphate  (cytosol)

52. Aldehyde dehydrogenase (acetaldehyde, NAD), EC 1.2.1.3, 1.2.1.5
   Acetaldehyde + H2O + NAD+ → Acetate + 2 H+ + NADH  (cytosol)
   Genes: k141_12_41

53. Aldehyde dehydrogenase (acetaldehyde, NADP), EC 1.2.1.-, 1.2.1.4, 1.2.1.5
   Acetaldehyde + H2O + NADP+ → Acetate + 2 H+ + NADPH  (cytosol)
   Genes: k141_12_41 or k141_67_20

54. Glyceraldehyde-3-phosphate phosphatase
   Glyceraldehyde 3-phosphate + H2O → D-Glyceraldehyde + Phosphate  (cytosol)
   Genes: k141_58_60

55. Alcohol dehydrogenase (glycerol), EC 1.1.1.21, 1.1.1.72
   D-Glyceraldehyde + H+ + NADH ⇌ Glycerol + NAD+  (cytosol)
   Genes: k141_11_15 or k141_12_5 or k141_55_1 or k141_55_5 or k141_67_20

56. Glycerol dehydrogenase, EC 1.1.1.6
   Glycerol + NAD+ → Dihydroxyacetone + H+ + NADH  (cytosol)
   Genes: k141_67_20

57. Dihydroxyacetone phosphotransferase, EC 2.7.1.121
   Dihydroxyacetone + Phosphoenolpyruvate → Dihydroxyacetone phosphate + Pyruvate  (cytosol)
   Genes: k141_47_74 or (k141_47_74 and k141_47_75)

58. Alkaline phosphatase, EC 3.1.3.1, 3.1.3.2
   Dihydroxyacetone phosphate + H2O → Dihydroxyacetone + Phosphate  (cytosol)
   Genes: k141_68_65

59. L-fuculose 1-phosphate aldolase, EC 4.1.2.17
   L-Fuculose 1-phosphate ⇌ Dihydroxyacetone phosphate + L-Lactaldehyde  (cytosol)
   Genes: k141_9_15

60. Glycerol-3-phosphate dehydrogenase (NADP), EC 1.1.1.94
   Glycerol 3-phosphate + NADP+ ⇌ Dihydroxyacetone phosphate + H+ + NADPH  (cytosol)
   Genes: k141_47_4

61. Lactaldehyde dehydrogenase, EC 1.2.1.22
   H2O + L-Lactaldehyde + NAD+ → 2 H+ + L-Lactate + NADH  (cytosol)
   Genes: k141_12_41

62. Glycerol kinase, EC 2.7.1.30
   ATP + Glycerol → ADP + Glycerol 3-phosphate + H+  (cytosol)
   Genes: k141_32_37

63. D-fructose 1-phosphate phosphatase
   D-Fructose 1-phosphate + H2O → D-Fructose + Phosphate  (cytosol)
   Genes: k141_58_60

64. Beta-fructofuranosidase, EC 3.2.1.26
   H2O + Sucrose 6-phosphate → D-Fructose + D-Glucose 6-phosphate  (cytosol)
   Genes: k141_31_21

65. A-galactosidase (melibiose), EC 3.2.1.22
   H2O + Melibiose → D-Galactose + D-Glucose  (cytosol)
   Genes: k141_31_69 or k141_72_18

66. Galactokinase, EC 2.7.1.6
   ATP + D-Galactose ⇌ ADP + Alpha-D-Galactose 1-phosphate + H+  (cytosol)
   Genes: k141_19_19

67. UDPglucose--hexose-1-phosphate uridylyltransferase, EC 2.7.7.12
   Alpha-D-Galactose 1-phosphate + UDPglucose ⇌ D-Glucose 1-phosphate + UDPgalactose  (cytosol)
   Genes: k141_19_18

68. Maltodextrin phosphorylase (maltopentaose), EC 2.4.1.1
   Maltopentaose + Phosphate ⇌ D-Glucose 1-phosphate + Maltotetraose  (cytosol)
   Genes: k141_72_29

69. Maltodextrin phosphorylase (maltohexaose), EC 2.4.1.1
   Maltohexaose + Phosphate ⇌ D-Glucose 1-phosphate + Maltopentaose  (cytosol)
   Genes: k141_72_29

70. Maltodextrin phosphorylase (maltoheptaose), EC 2.4.1.1
   Maltoheptaose + Phosphate ⇌ D-Glucose 1-phosphate + Maltohexaose  (cytosol)
   Genes: k141_72_29

71. Amylomaltase (maltohexaose), EC 2.4.1.25
   Maltose + Maltohexaose → D-Glucose + Maltoheptaose  (cytosol)
   Genes: k141_36_31 or k141_39_56

72. Maltodextrin glucosidase (maltoheptaose), EC 3.2.1.20
   H2O + Maltoheptaose → D-Glucose + Maltohexaose  (cytosol)
   Genes: k141_31_69 or k141_74_9 or k141_8_3

73. Maltodextrin glucosidase (maltohexaose), EC 3.2.1.20
   H2O + Maltohexaose → D-Glucose + Maltopentaose  (cytosol)
   Genes: k141_31_69 or k141_74_9 or k141_8_3

74. Amylomaltase (maltopentaose), EC 2.4.1.25
   Maltose + Maltopentaose → D-Glucose + Maltohexaose  (cytosol)
   Genes: k141_36_31 or k141_39_56

75. Maltodextrin glucosidase (maltopentaose), EC 3.2.1.20, 3.2.1.74
   H2O + Maltopentaose → D-Glucose + Maltotetraose  (cytosol)
   Genes: k141_31_69 or k141_74_9 or k141_8_3

76. Amylomaltase (maltotetraose), EC 2.4.1.25
   Maltose + Maltotetraose → D-Glucose + Maltopentaose  (cytosol)
   Genes: k141_36_31 or k141_39_56

77. Maltodextrin glucosidase (maltotetraose)
   H2O + Maltotetraose → D-Glucose + Maltotriose  (cytosol)
   Genes: k141_31_69 or k141_74_9 or k141_8_3

78. Amylomaltase (maltotriose), EC 2.4.1.25
   Maltose + Maltotriose → D-Glucose + Maltotetraose  (cytosol)
   Genes: k141_36_31 or k141_39_56

79. Maltodextrin glucosidase (maltotriose), EC 3.2.1.20
   H2O + Maltotriose → D-Glucose + Maltose  (cytosol)
   Genes: k141_31_69 or k141_74_9 or k141_8_3

80. Maltose trehalose isomerase, EC 5.4.99.16
   Trehalose ⇌ Maltose  (cytosol)
   Genes: k141_39_58 or k141_8_3 or k141_8_5

81. UDPglucose 4-epimerase, EC 5.1.3.2
   UDPglucose ⇌ UDPgalactose  (cytosol)
   Genes: k141_28_3 or k141_64_9

82. Galactitol-1-phosphate dehydrogenase, EC 1.1.1.251
   Galactitol 1-phosphate + NAD+ ⇌ H+ + NADH + D-Tagatose 6-phosphate  (cytosol)
   Genes: k141_12_5 or k141_36_35

83. 3-hydroxyadipyl-CoA dehydrogenase (NAD+), EC 1.1.1.157, 1.1.1.35
   (3S)-3-Hydroxyadipyl-CoA + NAD+ ⇌ H+ + NADH + 3-Oxoadipyl-CoA  (cytosol)
   Genes: k141_31_68

84. Hydroxypyruvate reductase (NADH), EC 1.1.1.26, 1.1.1.29, 1.1.1.81
   H+ + Hydroxypyruvate + NADH → (R)-Glycerate + NAD+  (cytosol)
   Genes: k141_32_17 or k141_32_22 or k141_36_28 or k141_68_8

85. Hydroxypyruvate reductase (NADPH), EC 1.1.1.79, 1.1.1.81
   H+ + Hydroxypyruvate + NADPH → (R)-Glycerate + NADP+  (cytosol)
   Genes: k141_32_17 or k141_68_8

86. B-galactosidase, EC 3.2.1.108, 3.2.1.23
   H2O + Lactose → D-Galactose + D-Glucose  (cytosol)
   Genes: k141_19_63 or k141_56_5 or k141_67_7

87. B-galactosidase, EC 3.2.1.108, 3.2.1.23
   H2O + Lactose → D-Galactose + D-Glucose  (periplasm)
   Genes: k141_67_4

88. Malate decarboxylating oxidoreductase (decarboxylating), EC 1.1.1.83
   D-Malate + NAD+ → CO2 + NADH + Pyruvate  (cytosol)
   Genes: k141_19_11

89. 3-Methylbutanoyl-CoA:(acceptor) 2,3-oxidoreductase, EC 1.3.8.4, 1.3.8.7, 1.3.99.10
   FAD + Isovaleryl-CoA ⇌ 3-Methylbut-2-enoyl-CoA + FADH2  (cytosol)

90. 2-methylcitrate dehydratase, EC 4.2.1.79
   2-Methylcitrate → Cis-2-Methylaconitate + H2O  (cytosol)

91. 2-methylisocitrate dehydratase, EC 4.2.1.99
   Cis-2-Methylaconitate + H2O ⇌ Methylisocitrate  (cytosol)
   Genes: k141_4_32

92. Methylmalonyl-CoA decarboxylase, EC 4.1.1.41, 4.1.1.9
   H+ + (S)-Methylmalonyl-CoA → CO2 + Propanoyl-CoA  (cytosol)
   Genes: k141_44_8

93. Phosphate acetyltransferase, EC 2.3.1.222, 2.3.1.8
   Phosphate + Propanoyl-CoA → CoA + Propanoyl phosphate  (cytosol)
   Genes: k141_56_11

94. 2-Oxobutanoate formate lyase, EC 2.3.1.54
   2-Oxobutanoate + CoA → Formate + Propanoyl-CoA  (cytosol)
   Genes: k141_56_36 or (k141_56_36 and k141_56_37)

95. Phosphoglycolate phosphatase, EC 3.1.3.18
   2-Phosphoglycolate + H2O → Glycolate + Phosphate  (cytosol)
   Genes: k141_39_41 or k141_67_19

96. Phosphomannomutase, EC 5.4.2.8
   D-Mannose 1-phosphate ⇌ D-Mannose 6-phosphate  (cytosol)
   Genes: k141_19_45 or k141_31_98 or k141_55_56

97. Mannose 6-phosphate phosphatase
   H2O + D-Mannose 6-phosphate → D-Mannose + Phosphate  (cytosol)
   Genes: k141_58_60

98. Hexokinase (D-mannose:ATP), EC 2.7.1.1, 2.7.1.7
   ATP + D-Mannose → ADP + H+ + D-Mannose 6-phosphate  (cytosol)
   Genes: k141_4_86 or k141_79_1

99. Propane-1,2-diol:NADP+ 1-oxidoreductase, EC 1.1.1
   H+ + D-Lactaldehyde + NADPH → (R)-Propane-1,2-diol + NADP+  (cytosol)
   Genes: k141_32_38

100. Ribulose-5-Phosphate Phosphatase
   H2O + D-Ribulose 5-phosphate → Phosphate + D-Ribulose  (cytosol)
   Genes: k141_58_60

101. Sucrose hydrolyzing enzyme, EC 2.4.1.10, 2.4.1.4, 2.4.1.9, 3.2.1.10, 3.2.1.20, 3.2.1.26, 3.2.1.48
   H2O + Sucrose → D-Fructose + D-Glucose  (cytosol)
   Genes: k141_31_21 or k141_8_3

102. Trehalose-6-phosphate hydrolase, EC 3.2.1.122, 3.2.1.93
   H2O + Alpha,alpha'-Trehalose 6-phosphate → D-Glucose 6-phosphate + D-Glucose  (cytosol)
   Genes: k141_8_3

103. Uridine hydrolase, EC 3.2.2.3
   H2O + Uridine → D-Ribose + Uracil  (cytosol)
   Genes: k141_67_18

104. Xylose isomerase, EC 5.3.1.5
   D-Xylose ⇌ D-Xylulose  (cytosol)
   Genes: k141_25_4

105. Xylulokinase, EC 2.7.1.17
   ATP + D-Xylulose → ADP + H+ + D-Xylulose 5-phosphate  (cytosol)
   Genes: k141_25_9 or k141_32_37 or k141_9_14

106. Gamma-glutamyl-gamma aminobutyric acid dehydrogenase, EC 1.2.1.-
   Gamma-glutamyl-gamma-butyraldehyde + H2O + NADP+ ⇌ Gamma-glutamyl-gamma aminobutyric acid + 2 H+ + NADPH  (cytosol)

107. Gamma-glutamyl-gamma-aminobutyric acid hydrolase, EC 3.5.1.94
   Gamma-glutamyl-gamma aminobutyric acid + H2O → 4-Aminobutanoate + L-Glutamate  (cytosol)
   Genes: k141_9_17

108. Gamma glutamyl putrescine synthase, EC 6.3.1.11
   ATP + L-Glutamate + Putrescine → ADP + Gamma-glutamyl-putrescine + H+ + Phosphate  (cytosol)
   Genes: k141_32_28

109. Gamma glutamyl putrescine oxidase
   Gamma-glutamyl-putrescine + H2O + O2 → Gamma-glutamyl-gamma-butyraldehyde + Hydrogen peroxide + Ammonium  (cytosol)